A KEGG organism pathway
Organism: Woeseia oceani (Prokaryotes > Bacteria > other Gammaproteobacteria > Woeseia) (part 2 of 2)
Genes are placed on KEGG's reference pathway by orthology. The organism may not use every step.

[Further reactions]
- Pyruvate <=> Phosphoenolpyruvate. ATP + Pyruvate <=> ADP + Phosphoenolpyruvate (R00200, EC 2.7.1.40). Catalysed by pyruvate kinase: BA177_14350.
- Pyruvate <=> Acetyl-CoA. Pyruvate + CoA + NAD+ <=> Acetyl-CoA + CO2 + NADH + H+ (R00209, EC 1.2.1.104). Catalysed by pyruvate dehydrogenase E1 component: BA177_11215; dihydrolipoyl dehydrogenase: BA177_08765, BA177_11205; pyruvate dehydrogenase E2 component (dihydrolipoyllysine-residue acetyltransferase): BA177_11210.
- Pyruvate <=> Acetyl-CoA. 2 Reduced ferredoxin + Acetyl-CoA + CO2 + 2 H+ <=> 2 Oxidized ferredoxin + Pyruvate + CoA (R01196, EC 1.2.7.11). Catalysed by 2-oxoglutarate/2-oxoacid ferredoxin oxidoreductase subunit alpha: BA177_02475; 2-oxoglutarate/2-oxoacid ferredoxin oxidoreductase subunit beta: BA177_02480.
- Oxaloacetate <=> Phosphoenolpyruvate. GTP + Oxaloacetate <=> GDP + Phosphoenolpyruvate + CO2 (R00431, EC 4.1.1.32). Catalysed by phosphoenolpyruvate carboxykinase (GTP): BA177_07215.
- Oxaloacetate <=> Phosphoenolpyruvate. ITP + Oxaloacetate <=> IDP + Phosphoenolpyruvate + CO2 (R00726, EC 4.1.1.32). Catalysed by phosphoenolpyruvate carboxykinase (GTP): BA177_07215.
- Sinapyl alcohol <=> Syringyl lignin (R03919, EC 1.11.1.21). Catalysed by catalase-peroxidase: BA177_13820.
- 3,4-Dihydroxy-L-phenylalanine <=> Dopamine. 3,4-Dihydroxy-L-phenylalanine <=> Dopamine + CO2 (R02080, EC 4.1.1.28). Catalysed by aromatic-L-amino-acid/L-tryptophan decarboxylase: BA177_08620.
- Dopamine <=> 3,4-Dihydroxyphenylacetaldehyde. Dopamine + H2O + Oxygen <=> 3,4-Dihydroxyphenylacetaldehyde + Ammonia + Hydrogen peroxide (R04300, EC 1.4.3.4). Catalysed by monoamine oxidase: BA177_03575, BA177_07130, BA177_16820.
- L-Tyrosine <=> 3-(4-Hydroxyphenyl)pyruvate. L-Tyrosine + 2-Oxoglutarate <=> 3-(4-Hydroxyphenyl)pyruvate + L-Glutamate (R00734, EC 2.6.1.1, 2.6.1.9). Catalysed by aspartate aminotransferase: BA177_09805, BA177_17630; aspartate aminotransferase: BA177_15190; histidinol-phosphate aminotransferase: BA177_09030, BA177_09695.
- L-Tyrosine <=> Tyramine. L-Tyrosine <=> Tyramine + CO2 (R00736, EC 4.1.1.28). Catalysed by aromatic-L-amino-acid/L-tryptophan decarboxylase: BA177_08620.
- Coniferyl alcohol <=> Guaiacyl lignin (R02596, EC 1.11.1.21). Catalysed by catalase-peroxidase: BA177_13820.
- 4-Coumaryl alcohol <=> p-Hydroxyphenyl lignin (R04007, EC 1.11.1.21). Catalysed by catalase-peroxidase: BA177_13820.
- Dimethylallyl diphosphate <=> tRNA containing 6-isopentenyladenosine. Dimethylallyl diphosphate + tRNA adenine <=> Diphosphate + tRNA containing 6-isopentenyladenosine (R01122, EC 2.5.1.75). Catalysed by tRNA dimethylallyltransferase: BA177_10865.
- Menaquinone <=> Menaquinol. Menaquinone + H+ + NADH <=> Menaquinol + NAD+ (R02964, EC 1.6.5.2). Catalysed by NAD(P)H dehydrogenase (quinone): BA177_11085.
- Phenazine-1-carboxylate <=> 1-Hydroxyphenazine. Phenazine-1-carboxylate + NADH + Oxygen + H+ <=> 1-Hydroxyphenazine + NAD+ + CO2 + H2O (R11578, EC 1.14.13.218). Catalysed by 5-methylphenazine-1-carboxylate 1-monooxygenase: BA177_13885.
- Phylloquinol <=> Phylloquinone. Phylloquinone + NADH + H+ <=> Phylloquinol + NAD+ (R03816, EC 1.6.5.2). Catalysed by NAD(P)H dehydrogenase (quinone): BA177_11085.
- L-Valine <=> 3-Methyl-2-oxobutanoic acid. L-Valine + Pyruvate <=> 3-Methyl-2-oxobutanoic acid + L-Alanine (R01215, EC 2.6.1.66). Catalysed by alanine-synthesizing transaminase: BA177_09555.
- L-Valine <=> 3-Methyl-2-oxobutanoic acid. L-Valine + H2O + NAD+ <=> 3-Methyl-2-oxobutanoic acid + Ammonia + NADH + H+ (R01434, EC 1.4.1.9). Catalysed by leucine dehydrogenase: BA177_12200.
- L-Isoleucine <=> (S)-3-Methyl-2-oxopentanoic acid. L-Isoleucine + NAD+ + H2O <=> (S)-3-Methyl-2-oxopentanoic acid + Ammonia + NADH + H+ (R02196, EC 1.4.1.9). Catalysed by leucine dehydrogenase: BA177_12200.
- 2-Oxoglutarate <=> Succinyl-CoA. 2 Reduced ferredoxin + Succinyl-CoA + CO2 + 2 H+ <=> 2 Oxidized ferredoxin + 2-Oxoglutarate + CoA (R01197, EC 1.2.7.11, 1.2.7.3). Catalysed by 2-oxoglutarate/2-oxoacid ferredoxin oxidoreductase subunit alpha: BA177_02475; 2-oxoglutarate/2-oxoacid ferredoxin oxidoreductase subunit beta: BA177_02480.
- 2-Oxoglutarate <=> Succinyl-CoA. 2-Oxoglutarate + CoA + NAD+ <=> Succinyl-CoA + CO2 + NADH + H+ (R08549, EC 1.2.1.105). Catalysed by 2-oxoglutarate dehydrogenase E1 component: BA177_08755; dihydrolipoyl dehydrogenase: BA177_08765, BA177_11205; 2-oxoglutarate dehydrogenase E2 component (dihydrolipoamide succinyltransferase): BA177_08760.
- L-Glutamate <=> 2-Oxoglutarate. 2 L-Glutamate + NADP+ <=> L-Glutamine + 2-Oxoglutarate + NADPH + H+ (R00114, EC 1.4.1.13). Catalysed by glutamate synthase (NADPH) large chain: BA177_00630; glutamate synthase (NADPH) small chain: BA177_00635.
- L-Glutamate <=> L-Glutamyl 5-phosphate. ATP + L-Glutamate <=> ADP + L-Glutamyl 5-phosphate (R00239, EC 2.7.2.11). Catalysed by glutamate 5-kinase: BA177_12005.
- N-Acetyl-L-glutamate <=> N-Acetyl-L-glutamate 5-phosphate. ATP + N-Acetyl-L-glutamate <=> ADP + N-Acetyl-L-glutamate 5-phosphate (R02649, EC 2.7.2.8). Catalysed by acetylglutamate kinase: BA177_02130.
- L-Glutamate + L-Aspartate 4-semialdehyde <=> 2-Oxoglutarate + L-2,4-Diaminobutanoate (R06977, EC 2.6.1.76). Catalysed by diaminobutyrate-2-oxoglutarate transaminase: BA177_02635.
- Uroporphyrinogen I <=> Coproporphyrinogen I. Uroporphyrinogen I <=> Coproporphyrinogen I + 4 CO2 (R04972, EC 4.1.1.37). Catalysed by uroporphyrinogen decarboxylase: BA177_17860.
- Heme <=> Heme O. Heme + H2O + trans,trans-Farnesyl diphosphate <=> Heme O + Diphosphate (R07411, EC 2.5.1.141). Catalysed by heme o synthase: BA177_18035.
- Heme O <=> Heme A. Heme O + H2O + 2 Acceptor <=> Heme A + 2 Reduced acceptor (R07412, EC 1.17.99.9). Catalysed by heme a synthase: BA177_12225.
- 3-Phospho-D-glycerate <=> 3-Phospho-D-glyceroyl phosphate. ATP + 3-Phospho-D-glycerate <=> ADP + 3-Phospho-D-glyceroyl phosphate (R01512, EC 2.7.2.3). Catalysed by phosphoglycerate kinase: BA177_14355.
- 3-Phospho-D-glycerate <=> 3-Phosphonooxypyruvate. 3-Phospho-D-glycerate + NAD+ <=> 3-Phosphonooxypyruvate + NADH + H+ (R01513, EC 1.1.1.95). Catalysed by D-3-phosphoglycerate dehydrogenase / 2-oxoglutarate reductase: BA177_09865.
- L-Serine <=> Pyruvate. L-Serine <=> Pyruvate + Ammonia (R00220, EC 4.3.1.17, 4.3.1.19). Catalysed by L-serine dehydratase: BA177_10610; threonine dehydratase: BA177_02450, BA177_02795, BA177_09745, BA177_12055.
- O-Phospho-L-serine <=> 3-Phosphonooxypyruvate. O-Phospho-L-serine + 2-Oxoglutarate <=> 3-Phosphonooxypyruvate + L-Glutamate (R04173, EC 2.6.1.52). Catalysed by phosphoserine aminotransferase: BA177_09870.
- L-Serine <=> L-Cysteine. L-Serine + Hydrogen sulfide <=> L-Cysteine + H2O (R00891, EC 4.2.1.22). Catalysed by cystathionine beta-synthase: BA177_12540.
- L-Serine <=> L-Cystathionine. L-Serine + L-Homocysteine <=> L-Cystathionine + H2O (R01290, EC 4.2.1.22). Catalysed by cystathionine beta-synthase: BA177_12540.
- L-Cystathionine <=> L-Homocysteine. L-Cystathionine + H2O <=> L-Homocysteine + Ammonia + Pyruvate (R01286, EC 4.4.1.13). Catalysed by cysteine-S-conjugate beta-lyase: BA177_02700, BA177_08275.
- L-Homocysteine <=> L-Methionine. 5-Methyltetrahydrofolate + L-Homocysteine <=> Tetrahydrofolate + L-Methionine (R00946, EC 2.1.1.13). Catalysed by 5-methyltetrahydrofolate--homocysteine methyltransferase: BA177_12555.
- 2-(2'-Methylthio)ethylmalic acid <=> 3-(2'-Methylthio)ethylmalic acid (R08620, EC 4.2.1.170). Catalysed by 3-isopropylmalate/(R)-2-methylmalate dehydratase large subunit: BA177_09655.
- 2-Oxo-5-methylthiopentanoic acid <=> Homomethionine. 2-Oxo-5-methylthiopentanoic acid + L-Amino acid <=> Homomethionine + 2-Oxo acid (R08622, EC 2.6.1.-). Catalysed by branched-chain amino acid aminotransferase: BA177_09650.
- L-Homocysteine <=> L-Methionine. S-Methyl-L-methionine + L-Homocysteine <=> 2 L-Methionine (R11063, EC 2.1.1.10). Catalysed by homocysteine S-methyltransferase: BA177_16565.
- D-Glycerate <=> 2-Phospho-D-glycerate. D-Glycerate + ATP <=> 2-Phospho-D-glycerate + ADP (R08572, EC 2.7.1.165). Catalysed by glycerate 2-kinase: BA177_16640.
- 2-Phospho-D-glycerate <=> Phosphoenolpyruvate. 2-Phospho-D-glycerate <=> Phosphoenolpyruvate + H2O (R00658, EC 4.2.1.11). Catalysed by enolase 1/2/3: BA177_07650.
- 2-Phospho-D-glycerate <=> 3-Phospho-D-glycerate (R01518, EC 5.4.2.11). Catalysed by 2,3-bisphosphoglycerate-dependent phosphoglycerate mutase: gpmA (BA177_05830).
- Ammonia <=> L-Glutamine. L-Glutamine + H2O <=> L-Glutamate + Ammonia (R00256, EC 6.3.5.5). Catalysed by carbamoyl-phosphate synthase large subunit: BA177_10175; carbamoyl-phosphate synthase small subunit: BA177_10180.
- L-Proline <=> (S)-1-Pyrroline-5-carboxylate. L-Proline + NAD+ <=> (S)-1-Pyrroline-5-carboxylate + NADH + H+ (R01248, EC 1.5.1.2). Catalysed by pyrroline-5-carboxylate reductase: BA177_03185.
- L-Proline <=> (S)-1-Pyrroline-5-carboxylate. L-Proline + NADP+ <=> (S)-1-Pyrroline-5-carboxylate + NADPH + H+ (R01251, EC 1.5.1.2). Catalysed by pyrroline-5-carboxylate reductase: BA177_03185.
- L-Proline <=> (S)-1-Pyrroline-5-carboxylate. L-Proline + Quinone <=> (S)-1-Pyrroline-5-carboxylate + Hydroquinone (R01253, EC 1.5.5.2). Catalysed by RHH-type transcriptional regulator, proline utilization regulon repressor / proline dehydrogenase / delta 1-pyrroline-5-carboxylate dehydrogenase: BA177_10615.
- ATP + Glycerol <=> ADP + sn-Glycerol 3-phosphate (R00847, EC 2.7.1.30). Catalysed by glycerol kinase: BA177_12180.
- Links D-Glyceraldehyde and D-Glycerate. D-Glyceraldehyde + NAD+ + H2O <=> D-Glycerate + NADH + H+ (R01752, EC 1.2.1.3). Catalysed by aldehyde dehydrogenase (NAD+): BA177_07070, BA177_15420.
- CDP-diacylglycerol <=> Phosphatidylserine. CDP-diacylglycerol + L-Serine <=> CMP + Phosphatidylserine (R01800, EC 2.7.8.8). Catalysed by CDP-diacylglycerol---serine O-phosphatidyltransferase: BA177_15595.
- Phosphatidylserine <=> Phosphatidylethanolamine. Phosphatidylserine <=> Phosphatidylethanolamine + CO2 (R02055, EC 4.1.1.65). Catalysed by phosphatidylserine decarboxylase: BA177_06415, BA177_11055.
- Phosphatidate <=> CDP-diacylglycerol. CTP + Phosphatidate <=> Diphosphate + CDP-diacylglycerol (R01799, EC 2.7.7.41). Catalysed by phosphatidate cytidylyltransferase: BA177_07580.
- Phosphatidate <=> 1-Acyl-sn-glycerol 3-phosphate. Phosphatidate + CoA <=> 1-Acyl-sn-glycerol 3-phosphate + Acyl-CoA (R02241, EC 2.3.1.51). Catalysed by 1-acyl-sn-glycerol-3-phosphate acyltransferase: BA177_05870, BA177_18215.
- 1,2-Diacyl-sn-glycerol <=> Phosphatidate. ATP + 1,2-Diacyl-sn-glycerol <=> ADP + Phosphatidate (R02240, EC 2.7.1.107). Catalysed by diacylglycerol kinase (ATP): BA177_12165, BA177_15675; diacylglycerol kinase (ATP): BA177_03695.
- Links Triacylglycerol and 1,2-Diacyl-sn-glycerol. Triacylglycerol + CoA <=> 1,2-Diacyl-sn-glycerol + Acyl-CoA (R02251, EC 2.3.1.20). Catalysed by wax synthase / diacylglycerol O-acyltransferase: BA177_10805.
- ADP <=> ATP. ATP + NDP <=> ADP + Nucleoside triphosphate (R00331, EC 2.7.4.6). Catalysed by nucleoside-diphosphate kinase: BA177_05960.
- L-Glutamate 5-semialdehyde <=> L-Glutamyl 5-phosphate. L-Glutamate 5-semialdehyde + Orthophosphate + NADP+ <=> L-Glutamyl 5-phosphate + NADPH + H+ (R03313, EC 1.2.1.41). Catalysed by glutamate-5-semialdehyde dehydrogenase: BA177_12000.
- N-Acetyl-L-glutamate 5-semialdehyde <=> N-Acetyl-L-glutamate 5-phosphate. N-Acetyl-L-glutamate 5-semialdehyde + Orthophosphate + NADP+ <=> N-Acetyl-L-glutamate 5-phosphate + NADPH + H+ (R03443, EC 1.2.1.38). Catalysed by N-acetyl-gamma-glutamyl-phosphate reductase: BA177_02145.
- L-Ornithine <=> Putrescine. L-Ornithine <=> Putrescine + CO2 (R00670, EC 4.1.1.17). Catalysed by ornithine decarboxylase: BA177_15965.
- sn-Glycerol 3-phosphate <=> Glycerone phosphate. sn-Glycerol 3-phosphate + NAD+ <=> Glycerone phosphate + NADH + H+ (R00842, EC 1.1.1.94). Catalysed by glycerol-3-phosphate dehydrogenase (NAD(P)+): BA177_18165.
- sn-Glycerol 3-phosphate <=> Glycerone phosphate. sn-Glycerol 3-phosphate + NADP+ <=> Glycerone phosphate + NADPH + H+ (R00844, EC 1.1.1.94). Catalysed by glycerol-3-phosphate dehydrogenase (NAD(P)+): BA177_18165.
- sn-Glycerol 3-phosphate <=> Glycerone phosphate. sn-Glycerol 3-phosphate + FAD <=> Glycerone phosphate + FADH2 (R00848, EC 1.1.5.3). Catalysed by glycerol-3-phosphate dehydrogenase: BA177_11995; glycerol-3-phosphate dehydrogenase subunit C: BA177_06365.
- sn-Glycerol 3-phosphate <=> 1-Acyl-sn-glycerol 3-phosphate. sn-Glycerol 3-phosphate + Acyl-CoA <=> 1-Acyl-sn-glycerol 3-phosphate + CoA (R00851, EC 2.3.1.15). Catalysed by glycerol-3-phosphate O-acyltransferase: BA177_14895.
- sn-Glycerol 3-phosphate <=> 1-Acyl-sn-glycerol 3-phosphate. Acyl phosphate + sn-Glycerol 3-phosphate <=> 1-Acyl-sn-glycerol 3-phosphate + Orthophosphate (R12241, EC 2.3.1.275). Catalysed by acyl phosphate:glycerol-3-phosphate acyltransferase: BA177_03700.
- D-Ribulose 5-phosphate <=> D-Xylulose 5-phosphate (R01529, EC 5.1.3.1). Catalysed by ribulose-phosphate 3-epimerase: BA177_12880.
- 2-Polyprenyl-6-methoxyphenol <=> 2-Polyprenyl-6-methoxy-1,4-benzoquinone. 2-Polyprenyl-6-methoxyphenol + Oxygen <=> 2-Polyprenyl-6-methoxy-1,4-benzoquinone + H2O (R08773, EC 1.14.13.-). Catalysed by 2-octaprenyl-6-methoxyphenol hydroxylase: BA177_12810.
- 2-Polyprenyl-6-methoxy-1,4-benzoquinone <=> 2-Polyprenyl-3-methyl-6-methoxy-1,4-benzoquinone. 2-Polyprenyl-6-methoxy-1,4-benzoquinone + S-Adenosyl-L-methionine <=> 2-Polyprenyl-3-methyl-6-methoxy-1,4-benzoquinone + S-Adenosyl-L-homocysteine (R08774). Catalysed by demethylmenaquinone methyltransferase / 2-methoxy-6-polyprenyl-1,4-benzoquinol methylase: BA177_00815.
- 2-Polyprenyl-3-methyl-6-methoxy-1,4-benzoquinone <=> 2-Polyprenyl-3-methyl-5-hydroxy-6-methoxy-1,4-benzoquinone. 2-Polyprenyl-3-methyl-6-methoxy-1,4-benzoquinone + Reduced acceptor + Oxygen <=> 2-Polyprenyl-3-methyl-5-hydroxy-6-methoxy-1,4-benzoquinone + Acceptor + H2O (R08775, EC 1.14.13.-). Catalysed by 3-demethoxyubiquinol 3-hydroxylase: BA177_12870.
- D-Fructose 6-phosphate <=> D-Fructose 1,6-bisphosphate. ATP + D-Fructose 6-phosphate <=> ADP + D-Fructose 1,6-bisphosphate (R00756, EC 2.7.1.11). Catalysed by ATP-dependent phosphofructokinase / diphosphate-dependent phosphofructokinase: BA177_14425.
- D-Fructose 1,6-bisphosphate <=> Glycerone phosphate + D-Glyceraldehyde 3-phosphate (R01068, EC 4.1.2.13). Catalysed by fructose-bisphosphate aldolase, class I: BA177_10565.
- D-Glyceraldehyde 3-phosphate <=> Glycerone phosphate (R01015, EC 5.3.1.1). Catalysed by triosephosphate isomerase (TIM): BA177_10140.
- D-Glyceraldehyde 3-phosphate <=> 3-Phospho-D-glyceroyl phosphate. D-Glyceraldehyde 3-phosphate + Orthophosphate + NAD+ <=> 3-Phospho-D-glyceroyl phosphate + NADH + H+ (R01061, EC 1.2.1.12). Catalysed by glyceraldehyde 3-phosphate dehydrogenase (phosphorylating): BA177_14360.
- D-Glyceraldehyde 3-phosphate + D-Fructose 6-phosphate <=> D-Erythrose 4-phosphate + D-Xylulose 5-phosphate. D-Fructose 6-phosphate + D-Glyceraldehyde 3-phosphate <=> D-Erythrose 4-phosphate + D-Xylulose 5-phosphate (R01067, EC 2.2.1.1). Catalysed by transketolase: BA177_14365.
- D-Glyceraldehyde 3-phosphate + Sedoheptulose 7-phosphate <=> D-Xylulose 5-phosphate + D-Ribose 5-phosphate. Sedoheptulose 7-phosphate + D-Glyceraldehyde 3-phosphate <=> D-Ribose 5-phosphate + D-Xylulose 5-phosphate (R01641, EC 2.2.1.1). Catalysed by transketolase: BA177_14365.
- D-Ribose 5-phosphate <=> 5-Phospho-alpha-D-ribose 1-diphosphate. ATP + D-Ribose 5-phosphate <=> AMP + 5-Phospho-alpha-D-ribose 1-diphosphate (R01049, EC 2.7.6.1). Catalysed by ribose-phosphate pyrophosphokinase: BA177_12510.
- D-Ribose 5-phosphate <=> D-Ribulose 5-phosphate (R01056, EC 5.3.1.6). Catalysed by ribose 5-phosphate isomerase A: BA177_12845.
- D-Fructose 6-phosphate <=> D-Fructose 1,6-bisphosphate. Diphosphate + D-Fructose 6-phosphate <=> Orthophosphate + D-Fructose 1,6-bisphosphate (R00764, EC 2.7.1.90). Catalysed by ATP-dependent phosphofructokinase / diphosphate-dependent phosphofructokinase: BA177_14425.
- L-2-Aminoadipate <=> 2-Oxoadipate. L-2-Aminoadipate + 2-Oxoglutarate <=> 2-Oxoadipate + L-Glutamate (R01939, EC 2.6.1.39). Catalysed by 2-aminoadipate transaminase: BA177_17425.
- 2-Oxoadipate <=> Glutaryl-CoA. 2-Oxoadipate + CoA + NAD+ <=> Glutaryl-CoA + CO2 + NADH + H+ (R01933, EC 1.2.1.-). Catalysed by dihydrolipoyl dehydrogenase: BA177_08765, BA177_11205; 2-oxoglutarate dehydrogenase E2 component (dihydrolipoamide succinyltransferase): BA177_08760.
- Glutaryl-CoA <=> Crotonoyl-CoA. Glutaryl-CoA + Electron-transferring flavoprotein <=> Crotonoyl-CoA + Reduced electron-transferring flavoprotein + CO2 (R02488, EC 1.3.8.6). Catalysed by glutaryl-CoA dehydrogenase: BA177_00680.
- Cephalosporin C <=> (7R)-7-(5-Carboxy-5-oxopentanoyl)aminocephalosporinate. Cephalosporin C + H2O + Oxygen <=> (7R)-7-(5-Carboxy-5-oxopentanoyl)aminocephalosporinate + Ammonia + Hydrogen peroxide (R07400, EC 1.4.3.3). Catalysed by D-amino-acid oxidase: BA177_13365.
- Indole <=> L-Tryptophan. L-Serine + Indole <=> L-Tryptophan + H2O (R00674, EC 4.2.1.20). Catalysed by tryptophan synthase alpha chain: BA177_17755; tryptophan synthase beta chain: BA177_17760.
- L-Arginine <=> Urea + L-Ornithine. L-Arginine + H2O <=> L-Ornithine + Urea (R00551, EC 3.5.3.1). Catalysed by arginase: BA177_13425, BA177_16320.
- L-Arginine <=> Agmatine. L-Arginine <=> Agmatine + CO2 (R00566, EC 4.1.1.19). Catalysed by arginine decarboxylase: BA177_16810.
- Agmatine <=> Putrescine. Agmatine + H2O <=> Putrescine + Urea (R01157, EC 3.5.3.11). Catalysed by agmatinase: BA177_05670.
- Agmatine <=> N-Carbamoylputrescine. Agmatine + H2O <=> N-Carbamoylputrescine + Ammonia (R01416, EC 3.5.3.12). Catalysed by agmatine deiminase: BA177_16800.
- Prephenate <=> 3-(4-Hydroxyphenyl)pyruvate. Prephenate + NAD+ <=> 3-(4-Hydroxyphenyl)pyruvate + CO2 + NADH + H+ (R01728, EC 1.3.1.12). Catalysed by chorismate mutase / prephenate dehydrogenase: BA177_03360.
- Isocitrate <=> Oxalosuccinate. Isocitrate + NADP+ <=> Oxalosuccinate + NADPH + H+ (R01899, EC 1.1.1.42). Catalysed by isocitrate dehydrogenase: BA177_08985, BA177_11495.
- Oxalosuccinate <=> 2-Oxoglutarate. Oxalosuccinate <=> 2-Oxoglutarate + CO2 (R00268, EC 1.1.1.42). Catalysed by isocitrate dehydrogenase: BA177_08985, BA177_11495.
- (S)-Malate <=> Fumarate. (S)-Malate <=> Fumarate + H2O (R01082, EC 4.2.1.2). Catalysed by fumarate hydratase, class II: aspA (BA177_08915).
- alpha-D-Glucose 6-phosphate <=> beta-D-Glucose 6-phosphate (R02739, EC 5.3.1.9). Catalysed by glucose-6-phosphate isomerase: BA177_06615.
- beta-D-Glucose 6-phosphate <=> D-Glucono-1,5-lactone 6-phosphate. beta-D-Glucose 6-phosphate + NADP+ <=> D-Glucono-1,5-lactone 6-phosphate + NADPH + H+ (R02736, EC 1.1.1.363, 1.1.1.49). Catalysed by glucose-6-phosphate 1-dehydrogenase: BA177_01880.
- D-Glucono-1,5-lactone 6-phosphate <=> 6-Phospho-D-gluconate. D-Glucono-1,5-lactone 6-phosphate + H2O <=> 6-Phospho-D-gluconate (R02035, EC 3.1.1.31). Catalysed by 6-phosphogluconolactonase: BA177_01885; 6-phosphogluconolactonase: BA177_03905.
- 6-Phospho-D-gluconate <=> D-Ribulose 5-phosphate. 6-Phospho-D-gluconate + NADP+ <=> D-Ribulose 5-phosphate + CO2 + NADPH + H+ (R01528, EC 1.1.1.44). Catalysed by 6-phosphogluconate dehydrogenase: BA177_17130.
- 6-Phospho-D-gluconate <=> D-Ribulose 5-phosphate. 6-Phospho-D-gluconate + NAD+ <=> D-Ribulose 5-phosphate + CO2 + NADH + H+ (R10221, EC 1.1.1.343). Catalysed by 6-phosphogluconate dehydrogenase: BA177_17130.
- beta-D-Glucose 6-phosphate <=> D-Glucono-1,5-lactone 6-phosphate. beta-D-Glucose 6-phosphate + NAD+ <=> D-Glucono-1,5-lactone 6-phosphate + NADH + H+ (R10907, EC 1.1.1.363). Catalysed by glucose-6-phosphate 1-dehydrogenase: BA177_01880.
- alpha-D-Glucose 6-phosphate <=> beta-D-Fructose 6-phosphate (R02740, EC 5.3.1.9). Catalysed by glucose-6-phosphate isomerase: BA177_06615.
- alpha-D-Glucose 6-phosphate <=> D-Fructose 6-phosphate (R13199, EC 5.3.1.9). Catalysed by glucose-6-phosphate isomerase: BA177_06615.
- D-Glucose 6-phosphate <=> D-Glucose. ATP + D-Glucose <=> ADP + D-Glucose 6-phosphate (R00299, EC 2.7.1.2). Catalysed by glucokinase: BA177_01895.
- D-Glucose 6-phosphate <=> D-Fructose 6-phosphate (R00771, EC 5.3.1.9). Catalysed by glucose-6-phosphate isomerase: BA177_06615.
- 1D-myo-Inositol 3-phosphate <=> myo-Inositol. 1D-myo-Inositol 3-phosphate + H2O <=> myo-Inositol + Orthophosphate (R01187, EC 3.1.3.25). Catalysed by myo-inositol-1(or 4)-monophosphatase: BA177_05935.
- myo-Inositol <=> 2,4,6/3,5-Pentahydroxycyclohexanone. myo-Inositol + NAD+ <=> 2,4,6/3,5-Pentahydroxycyclohexanone + NADH + H+ (R01183, EC 1.1.1.18). Catalysed by myo-inositol 2-dehydrogenase / D-chiro-inositol 1-dehydrogenase: BA177_04055.
- Starch <=> D-Glucose 1-phosphate. Starch + Orthophosphate <=> Amylose + D-Glucose 1-phosphate (R02111, EC 2.4.1.1). Catalysed by glycogen phosphorylase: BA177_11530; 4-alpha-glucanotransferase: BA177_01870.
- L-Homoserine <=> O-Succinyl-L-homoserine. Succinyl-CoA + L-Homoserine <=> CoA + O-Succinyl-L-homoserine (R01777, EC 2.3.1.46). Catalysed by homoserine O-acetyltransferase/O-succinyltransferase: BA177_06000, BA177_09670; homoserine O-succinyltransferase/O-acetyltransferase: BA177_13750.
- O-Succinyl-L-homoserine <=> Succinate + L-Cystathionine. O-Succinyl-L-homoserine + L-Cysteine <=> L-Cystathionine + Succinate (R03260, EC 2.5.1.48). Catalysed by cystathionine gamma-synthase: BA177_08545, BA177_09675.
- Succinate <=> Succinyl-CoA. ATP + Succinate + CoA <=> ADP + Orthophosphate + Succinyl-CoA (R00405, EC 6.2.1.5). Catalysed by succinyl-CoA synthetase alpha subunit: BA177_14045; succinyl-CoA synthetase beta subunit: BA177_14050.
- Succinate <=> Fumarate. Quinone + Succinate <=> Hydroquinone + Fumarate (R02164, EC 1.3.5.1). Catalysed by succinate dehydrogenase flavoprotein subunit: BA177_07735; succinate dehydrogenase iron-sulfur subunit: BA177_07740; succinate dehydrogenase cytochrome b subunit: BA177_07725; succinate dehydrogenase membrane anchor subunit: BA177_07730.
- L-Threonine <=> 2-Oxobutanoate. L-Threonine <=> 2-Oxobutanoate + Ammonia (R00996, EC 4.3.1.19). Catalysed by threonine dehydratase: BA177_02450, BA177_02795, BA177_09745, BA177_12055.
- beta-Citronellol <=> (R)-(+)-Citronellal. beta-Citronellol + NAD+ <=> (R)-(+)-Citronellal + NADH + H+ (R10125, EC 1.1.1.-). Catalysed by citronellol/citronellal dehydrogenase: BA177_11820.
- Penicillin <=> 6-Aminopenicillanate. Penicillin + H2O <=> Carboxylate + 6-Aminopenicillanate (R02170, EC 3.5.1.11). Catalysed by penicillin G amidase: BA177_08420, BA177_14345.
- Penicillin <=> Penicilloic acid. Penicillin + H2O <=> Penicilloic acid (R06363, EC 3.5.2.6). Catalysed by beta-lactamase class A: BA177_01765, BA177_05325, BA177_10480, BA177_16110.
- Fe-coproporphyrin III <=> Coproporphyrin III. Fe-coproporphyrin III + 2 H+ <=> Coproporphyrin III + Fe2+ (R11329, EC 4.99.1.9). Catalysed by protoporphyrin/coproporphyrin ferrochelatase: BA177_00585.
- Aminofructose 6-phosphate <=> Iminoerythrose 4-phosphate. Aminofructose 6-phosphate + D-Ribose 5-phosphate <=> Iminoerythrose 4-phosphate + Sedoheptulose 7-phosphate (R06590, EC 2.2.1.1). Catalysed by transketolase: BA177_14365.
- AMP <=> ADP. ATP + AMP <=> 2 ADP (R00127, EC 2.7.4.3). Catalysed by adenylate kinase: BA177_14420.
- IMP <=> 1-(5'-Phosphoribosyl)-5-formamido-4-imidazolecarboxamide. IMP + H2O <=> 1-(5'-Phosphoribosyl)-5-formamido-4-imidazolecarboxamide (R01127, EC 3.5.4.10). Catalysed by phosphoribosylaminoimidazolecarboxamide formyltransferase / IMP cyclohydrolase: BA177_14835.
- IMP <=> Xanthosine 5'-phosphate. IMP + NAD+ + H2O <=> Xanthosine 5'-phosphate + NADH + H+ (R01130, EC 1.1.1.205). Catalysed by IMP dehydrogenase: BA177_06020.
- Xanthosine 5'-phosphate <=> Xanthine. Xanthosine 5'-phosphate + Diphosphate <=> Xanthine + 5-Phospho-alpha-D-ribose 1-diphosphate (R02142, EC 2.4.2.8). Catalysed by hypoxanthine phosphoribosyltransferase: BA177_11680.
- Xanthosine 5'-phosphate <=> Xanthosine. Xanthosine 5'-phosphate + H2O <=> Xanthosine + Orthophosphate (R02719, EC 3.1.3.5). Catalysed by 5'-nucleotidase: BA177_05150; 5'/3'-nucleotidase: BA177_07670; 5'-nucleotidase / UDP-sugar diphosphatase: BA177_15455.
- Xanthosine <=> Xanthine. Xanthosine + Orthophosphate <=> Xanthine + alpha-D-Ribose 1-phosphate (R02297, EC 2.4.2.1). Catalysed by purine-nucleoside phosphorylase: BA177_15430.
- L-Asparagine <=> L-Aspartate. L-Asparagine + H2O <=> L-Aspartate + Ammonia (R00485, EC 3.5.1.1). Catalysed by L-asparaginase: BA177_08960.
- Sulfate <=> Adenylyl sulfate. ATP + Sulfate <=> Diphosphate + Adenylyl sulfate (R00529, EC 2.7.7.4). Catalysed by sulfate adenylyltransferase: BA177_13060.
- L-Asparagine <=> L-Aspartate. ATP + L-Aspartate + L-Glutamine + H2O <=> AMP + Diphosphate + L-Asparagine + L-Glutamate (R00578, EC 6.3.5.4). Catalysed by asparagine synthase (glutamine-hydrolysing): BA177_01500, BA177_06775, BA177_06870.
- Ethanol <=> Acetaldehyde. Ethanol + NAD+ <=> Acetaldehyde + NADH + H+ (R00754, EC 1.1.1.1). Catalysed by S-(hydroxymethyl)glutathione dehydrogenase / alcohol dehydrogenase: BA177_03350.
- 5-Phosphoribosylamine <=> 5-Phospho-alpha-D-ribose 1-diphosphate. 5-Phosphoribosylamine + Diphosphate + L-Glutamate <=> L-Glutamine + 5-Phospho-alpha-D-ribose 1-diphosphate + H2O (R01072, EC 2.4.2.14). Catalysed by amidophosphoribosyltransferase: BA177_06475.
- L-Leucine <=> 4-Methyl-2-oxopentanoate. L-Leucine + H2O + NAD+ <=> 4-Methyl-2-oxopentanoate + Ammonia + NADH + H+ (R01088, EC 1.4.1.9). Catalysed by leucine dehydrogenase: BA177_12200.
- L-Leucine <=> 4-Methyl-2-oxopentanoate. L-Leucine + 2-Oxoglutarate <=> 4-Methyl-2-oxopentanoate + L-Glutamate (R01090, EC 2.6.1.42). Catalysed by branched-chain amino acid aminotransferase: BA177_09650.
- Butanoyl-CoA <=> Crotonoyl-CoA. Butanoyl-CoA + FAD <=> FADH2 + Crotonoyl-CoA (R01175, EC 1.3.8.7). Catalysed by acyl-CoA dehydrogenase: BA177_02030, BA177_09630.
- beta-D-Glucose <=> beta-D-Glucose 6-phosphate. ATP + beta-D-Glucose <=> ADP + beta-D-Glucose 6-phosphate (R01600, EC 2.7.1.2). Catalysed by glucokinase: BA177_01895.
- Apo-[acyl-carrier protein] <=> Acyl-carrier protein. CoA + Apo-[acyl-carrier protein] <=> Adenosine 3',5'-bisphosphate + Acyl-carrier protein (R01625, EC 2.7.8.7). Catalysed by holo-[acyl-carrier protein] synthase: BA177_07815.
- alpha-D-Glucose <=> alpha-D-Glucose 6-phosphate. ATP + alpha-D-Glucose <=> ADP + alpha-D-Glucose 6-phosphate (R01786, EC 2.7.1.2). Catalysed by glucokinase: BA177_01895.
- (S)-3-Hydroxybutanoyl-CoA <=> Acetoacetyl-CoA. (S)-3-Hydroxybutanoyl-CoA + NAD+ <=> Acetoacetyl-CoA + NADH + H+ (R01975, EC 1.1.1.35). Catalysed by 3-hydroxyacyl-CoA dehydrogenase / enoyl-CoA hydratase / 3-hydroxybutyryl-CoA epimerase: BA177_09450, BA177_11755.
- N-Acetylornithine <=> N-Acetyl-L-glutamate 5-semialdehyde. N-Acetylornithine + 2-Oxoglutarate <=> N-Acetyl-L-glutamate 5-semialdehyde + L-Glutamate (R02283, EC 2.6.1.11). Catalysed by acetylornithine/N-succinyldiaminopimelate aminotransferase: BA177_02140.
- Long-chain alcohol <=> Wax ester. Long-chain acyl-CoA + Long-chain alcohol <=> CoA + Wax ester (R13459, EC 2.3.1.75). Catalysed by wax synthase / diacylglycerol O-acyltransferase: BA177_10805.
- (S)-3-Hydroxybutanoyl-CoA <=> Crotonoyl-CoA. (S)-3-Hydroxybutanoyl-CoA <=> Crotonoyl-CoA + H2O (R03026, EC 4.2.1.17). Catalysed by 3-hydroxyacyl-CoA dehydrogenase / enoyl-CoA hydratase / 3-hydroxybutyryl-CoA epimerase: BA177_09450, BA177_11755.
- (S)-2-Methylbutanoyl-CoA <=> 2-Methylbut-2-enoyl-CoA. (S)-2-Methylbutanoyl-CoA + Acceptor <=> 2-Methylbut-2-enoyl-CoA + Reduced acceptor (R03172, EC 1.3.8.7). Catalysed by acyl-CoA dehydrogenase: BA177_02030, BA177_09630.
- Links (S)-2-Methylbutanoyl-CoA and CoA. (S)-2-Methylbutanoyl-CoA + Enzyme N6-(dihydrolipoyl)lysine <=> CoA + [Dihydrolipoyllysine-residue (2-methylpropanoyl)transferase] S-(2-methylbutanoyl)dihydrolipoyllysine (R03174, EC 2.3.1.168). Catalysed by 2-oxoisovalerate dehydrogenase E2 component (dihydrolipoyl transacylase): BA177_01965.
- 5-Phosphoribosylamine <=> 5'-Phosphoribosylglycinamide. ATP + 5-Phosphoribosylamine + Glycine <=> ADP + Orthophosphate + 5'-Phosphoribosylglycinamide (R04144, EC 6.3.4.13). Catalysed by phosphoribosylamine---glycine ligase: BA177_14840, BA177_15930.
- 5'-Phosphoribosylglycinamide <=> 5'-Phosphoribosyl-N-formylglycinamide. 10-Formyltetrahydrofolate + 5'-Phosphoribosylglycinamide <=> Tetrahydrofolate + 5'-Phosphoribosyl-N-formylglycinamide (R04325, EC 2.1.2.2). Catalysed by phosphoribosylglycinamide formyltransferase 1: BA177_11115.
- 5'-Phosphoribosyl-N-formylglycinamide <=> 2-(Formamido)-N1-(5'-phosphoribosyl)acetamidine. ATP + 5'-Phosphoribosyl-N-formylglycinamide + L-Glutamine + H2O <=> ADP + Orthophosphate + 2-(Formamido)-N1-(5'-phosphoribosyl)acetamidine + L-Glutamate (R04463, EC 6.3.5.3). Catalysed by phosphoribosylformylglycinamidine synthase: BA177_06280.
- 2-(Formamido)-N1-(5'-phosphoribosyl)acetamidine <=> Aminoimidazole ribotide. ATP + 2-(Formamido)-N1-(5'-phosphoribosyl)acetamidine <=> ADP + Orthophosphate + Aminoimidazole ribotide (R04208, EC 6.3.3.1). Catalysed by phosphoribosylformylglycinamidine cyclo-ligase: BA177_11110.
- Aminoimidazole ribotide <=> 5-Carboxyamino-1-(5-phospho-D-ribosyl)imidazole. ATP + Aminoimidazole ribotide + HCO3- <=> ADP + Orthophosphate + 5-Carboxyamino-1-(5-phospho-D-ribosyl)imidazole (R07404, EC 6.3.4.18). Catalysed by 5-(carboxyamino)imidazole ribonucleotide synthase: BA177_12920.
- 5-Carboxyamino-1-(5-phospho-D-ribosyl)imidazole <=> 1-(5-Phospho-D-ribosyl)-5-amino-4-imidazolecarboxylate (R07405, EC 5.4.99.18). Catalysed by 5-(carboxyamino)imidazole ribonucleotide mutase: BA177_12915.
- 1-(5-Phospho-D-ribosyl)-5-amino-4-imidazolecarboxylate <=> 1-(5'-Phosphoribosyl)-5-amino-4-(N-succinocarboxamide)-imidazole. ATP + 1-(5-Phospho-D-ribosyl)-5-amino-4-imidazolecarboxylate + L-Aspartate <=> ADP + Orthophosphate + 1-(5'-Phosphoribosyl)-5-amino-4-(N-succinocarboxamide)-imidazole (R04591, EC 6.3.2.6). Catalysed by phosphoribosylaminoimidazole-succinocarboxamide synthase: BA177_12890.
- 1-(5'-Phosphoribosyl)-5-amino-4-(N-succinocarboxamide)-imidazole <=> 1-(5'-Phosphoribosyl)-5-amino-4-imidazolecarboxamide. 1-(5'-Phosphoribosyl)-5-amino-4-(N-succinocarboxamide)-imidazole <=> Fumarate + 1-(5'-Phosphoribosyl)-5-amino-4-imidazolecarboxamide (R04559, EC 4.3.2.2). Catalysed by adenylosuccinate lyase: BA177_08910.
- 1-(5'-Phosphoribosyl)-5-amino-4-imidazolecarboxamide <=> 1-(5'-Phosphoribosyl)-5-formamido-4-imidazolecarboxamide. 10-Formyltetrahydrofolate + 1-(5'-Phosphoribosyl)-5-amino-4-imidazolecarboxamide <=> Tetrahydrofolate + 1-(5'-Phosphoribosyl)-5-formamido-4-imidazolecarboxamide (R04560, EC 2.1.2.3). Catalysed by phosphoribosylaminoimidazolecarboxamide formyltransferase / IMP cyclohydrolase: BA177_14835.
- (2S,3S)-3-Hydroxy-2-methylbutanoyl-CoA <=> 2-Methylacetoacetyl-CoA. (2S,3S)-3-Hydroxy-2-methylbutanoyl-CoA + NAD+ <=> 2-Methylacetoacetyl-CoA + NADH + H+ (R04203, EC 1.1.1.35). Catalysed by 3-hydroxyacyl-CoA dehydrogenase / enoyl-CoA hydratase / 3-hydroxybutyryl-CoA epimerase: BA177_09450, BA177_11755.
- (2S,3S)-3-Hydroxy-2-methylbutanoyl-CoA <=> 2-Methylbut-2-enoyl-CoA. (2S,3S)-3-Hydroxy-2-methylbutanoyl-CoA <=> 2-Methylbut-2-enoyl-CoA + H2O (R04204, EC 4.2.1.17). Catalysed by 3-hydroxyacyl-CoA dehydrogenase / enoyl-CoA hydratase / 3-hydroxybutyryl-CoA epimerase: BA177_09450, BA177_11755.
- 2-Octaprenyl-6-methoxy-1,4-benzoquinone <=> 2-Octaprenyl-3-methyl-6-methoxy-1,4-benzoquinone. 2-Octaprenyl-6-methoxy-1,4-benzoquinone + S-Adenosyl-L-methionine <=> 2-Octaprenyl-3-methyl-6-methoxy-1,4-benzoquinone + S-Adenosyl-L-homocysteine (R04990). Catalysed by demethylmenaquinone methyltransferase / 2-methoxy-6-polyprenyl-1,4-benzoquinol methylase: BA177_00815.
- 2-Octaprenyl-3-methyl-5-hydroxy-6-methoxy-1,4-benzoquinone <=> Ubiquinone-8. 2-Octaprenyl-3-methyl-5-hydroxy-6-methoxy-1,4-benzoquinone + S-Adenosyl-L-methionine <=> Ubiquinone-8 + S-Adenosyl-L-homocysteine (R05614, EC 2.1.1.64). Catalysed by 2-polyprenyl-6-hydroxyphenyl methylase / 3-demethylubiquinone-9 3-methyltransferase: BA177_09885.
- UDP-glucose <=> D-Glucose 1-phosphate. UTP + D-Glucose 1-phosphate <=> Diphosphate + UDP-glucose (R00289, EC 2.7.7.9). Catalysed by UTP--glucose-1-phosphate uridylyltransferase: BA177_09820.
- (S)-3-Methyl-2-oxopentanoic acid + Enzyme N6-(lipoyl)lysine <=> [Dihydrolipoyllysine-residue (2-methylpropanoyl)transferase] S-(2-methylbutanoyl)dihydrolipoyllysine + CO2 (R04225, EC 1.2.4.4). Catalysed by 2-oxoisovalerate dehydrogenase E1 component subunit alpha: BA177_01975; 2-oxoisovalerate dehydrogenase E1 component subunit beta: BA177_01970.
- Enzyme N6-(dihydrolipoyl)lysine + NAD+ <=> Enzyme N6-(lipoyl)lysine + NADH + H+ (R07618, EC 1.8.1.4). Catalysed by dihydrolipoyl dehydrogenase: BA177_08765, BA177_11205.

[Other genes on the map]
- BA177_07965: phosphate acyltransferase [K03621; EC 2.3.1.274]
- BA177_16815: acyltransferase [K12251; EC 3.5.1.53]

The pathway described above: Biosynthesis of secondary metabolites - Woeseia oceani
KEGG pathway woc01110

[Modules complete in this genome]
- Valine/isoleucine biosynthesis, pyruvate => valine / 2-oxobutanoate => isoleucine (M00019)
- Shikimate pathway, phosphoenolpyruvate + erythrose-4P => chorismate (M00022)
- Tryptophan biosynthesis, chorismate => tryptophan (M00023)
- Riboflavin biosynthesis, plants and bacteria, GTP => riboflavin/FMN/FAD (M00125)
- C10-C20 isoprenoid biosynthesis, bacteria (M00364)
- Histidine biosynthesis, PRPP => histidine (M00026)
- Glyoxylate cycle (M00012)
- Threonine biosynthesis, aspartate => homoserine => threonine (M00018)
- Heme biosynthesis, plants and bacteria, glutamate => heme (M00121)
- Leucine biosynthesis, 2-oxoisovalerate => 2-oxoisocaproate (M00432)
- Siroheme biosynthesis, glutamyl-tRNA => siroheme (M00846)

[Related pathways]
- Glycolysis / Gluconeogenesis; Citrate cycle (TCA cycle); Pentose phosphate pathway; Ascorbate and aldarate metabolism; Mycolic acid biosynthesis; Ubiquinone and other terpenoid-quinone biosynthesis; Arginine biosynthesis; Purine metabolism; Alanine, aspartate and glutamate metabolism; Glycine, serine and threonine metabolism; Monobactam biosynthesis; Cysteine and methionine metabolism; Valine, leucine and isoleucine degradation; Valine, leucine and isoleucine biosynthesis; Lysine biosynthesis; Penicillin and cephalosporin biosynthesis; Carbapenem biosynthesis; Histidine metabolism; Tryptophan metabolism; Phenylalanine, tyrosine and tryptophan biosynthesis; Novobiocin biosynthesis; Phenazine biosynthesis; Cyanoamino acid metabolism; Starch and sucrose metabolism; Streptomycin biosynthesis; Glycerophospholipid metabolism; Glyoxylate and dicarboxylate metabolism; Butanoate metabolism; Riboflavin metabolism; Pantothenate and CoA biosynthesis; Porphyrin metabolism; Terpenoid backbone biosynthesis; Biosynthesis of various plant secondary metabolites
